matlab (sysbiolux/ISB705MetabolicNetworkModeling): Transport, endoplasmic reticular (part 2 of 2)
Organism: Homo sapiens
211 reactions and 16 genes.

118. 25 Trihydroxy Cholesterol Transport
   7Alpha,25-Dihydroxycholesterol [endoplasmic reticulum] <-> 7Alpha,25-Dihydroxycholesterol [cytosol]
   Note: unknown mechanism NJ

119. 27 Trihydroxy Cholesterol Transport
   7Alpha,27-Dihydroxycholesterol [endoplasmic reticulum] <-> 7Alpha,27-Dihydroxycholesterol [cytosol]
   Note: unknown mechanism NJ

120. Transport Reaction
   Myo-Inositol [cytosol] -> Myo-Inositol [endoplasmic reticulum]
   Evidence: PMID 10785372, 1313850, 1992775, 3085711, 7822436, 8240303

121. Free Diffusion
   Alpha-D-Ribose 5-Phosphate [cytosol] <-> Alpha-D-Ribose 5-Phosphate [endoplasmic reticulum]
   Evidence: PMID 7419607

122. Free Diffusion
   D-Ribulose 5-Phosphate [cytosol] <-> D-Ribulose 5-Phosphate [endoplasmic reticulum]
   Evidence: PMID 16756494

123. Postulated Transport Reaction
   Uridine-5'-Diphosphate-Glucose [cytosol] <-> Uridine-5'-Diphosphate-Glucose [endoplasmic reticulum]
   Evidence: PMID 7050120

124. UDP-Glc Endoplasmic Reticulum Transport via CMP Antiport
   Uridine-5'-Diphosphate-Glucose [cytosol] + Uridine-5'-Monophosphate [endoplasmic reticulum] <-> Uridine-5'-Monophosphate [cytosol] + Uridine-5'-Diphosphate-Glucose [endoplasmic reticulum]
   Evidence: PMID 10369669

125. UDPglca Endoplasmic Reticulum Transport via UMP Antiport
   Uridine-5'-Monophosphate [cytosol] + Uridine-5'-Diphosphate-Glucuronate [endoplasmic reticulum] <-> Uridine-5'-Diphosphate-Glucuronate [cytosol] + Uridine-5'-Monophosphate [endoplasmic reticulum]
   Genes: SLC35D1
   Evidence: PMID 11322953

126. Utilized Transport
   Uridine-5'-Diphosphate-Glucuronate [cytosol] <-> Uridine-5'-Diphosphate-Glucuronate [endoplasmic reticulum]
   Evidence: PMID 16611737, 18307097

127. UDP-Xyl Endoplasmic Reticular Transport via CMP Antiport
   Uridine-5'-Monophosphate [endoplasmic reticulum] + Uridine-5'-Diphosphate-Alpha-D-Xylose [cytosol] <-> Uridine-5'-Monophosphate [cytosol] + Uridine-5'-Diphosphate-Alpha-D-Xylose [endoplasmic reticulum]

128. UMP Transport, Endoplasmatic Reticulum
   Uridine-5'-Monophosphate [cytosol] <-> Uridine-5'-Monophosphate [endoplasmic reticulum]
   Evidence: PMID 10462544, 11912132

129. DrugMetabolite Transporter (Dmt) Tcdb:2.A.7.12.7
   Uridine-5'-Diphosphate-N-Acetyl-Alpha-D-Glucosamine [cytosol] + Uridine-5'-Monophosphate [endoplasmic reticulum] -> Uridine-5'-Monophosphate [cytosol] + Uridine-5'-Diphosphate-N-Acetyl-Alpha-D-Glucosamine [endoplasmic reticulum]
   Genes: SLC35A3
   Evidence: PMID 12759756, 17466261, 9759482
   Note: UGLCNACtg but different compartment

130. HMR 6385
   Uridine-5'-Diphosphate-D-Galactose [cytosol] + Uridine-5'-Monophosphate [endoplasmic reticulum] -> Uridine-5'-Monophosphate [cytosol] + Uridine-5'-Diphosphate-D-Galactose [endoplasmic reticulum]
   Genes: SLC35A2
   Evidence: PMID 12759756

131. Postulated Transport Reaction
   Cytidine 5'-Monophosphate [cytosol] <-> Cytidine 5'-Monophosphate [endoplasmic reticulum]
   Evidence: PMID 7325681

132. Postulated Transport Reaction
   N-Acetyl-D-Glucosamine [cytosol] <-> N-Acetyl-D-Glucosamine [endoplasmic reticulum]
   Evidence: PMID 3988731, 6706970, 7050120

133. Transport Reaction
   N-Acetyl-D-Glucosamine [lysosome] <-> N-Acetyl-D-Glucosamine [endoplasmic reticulum]
   Evidence: PMID 3988731, 6706970, 7050120

134. Transport Reaction
   Arachidonate [lysosome] -> Arachidonate [endoplasmic reticulum]
   Evidence: PMID 11023036, 12739169, 12856180, 12883891, 1554704, 18021224, 4553030, 793184, 8725559, 8781017

135. Transport Reaction
   Hexadecanoate (N-C16:0) [lysosome] -> Hexadecanoate (N-C16:0) [endoplasmic reticulum]
   Evidence: PMID 11023036, 12739169, 12856180, 12883891, 1554704, 18021224, 4553030, 793184, 8725559, 8781017

136. Postulated Transport Reaction
   N-Acetyl-D-Mannosamine [endoplasmic reticulum] -> N-Acetyl-D-Mannosamine [extracellular space]
   Evidence: PMID 14739191, 14977409, 14998787, 16109384, 16171773, 16750224

137. Active Transport
   Cholate [cytosol] <-> Cholate [endoplasmic reticulum]
   Evidence: PMID 15975683

138. Solute Carrier Family 27 (Fatty Acid Transporter), Member 5 Tcdb:4.C.1.1.5 Tcdb:4.C.1.1.8
   Stearidonic Acid C18:4, N-3 [lysosome] -> Stearidonic Acid C18:4, N-3 [endoplasmic reticulum]
   Genes: SLC27A5
   Evidence: PMID 11023036, 12739169, 12856180, 12883891, 1554704, 18021224, 4553030, 793184, 8725559, 8781017

139. Postulated Transport Reaction
   Choloyl Coenzyme A [endoplasmic reticulum] <-> Choloyl Coenzyme A [cytosol]
   Evidence: PMID 10884298, 6469982

140. Facilitated Diffusion
   Chenodeoxycholate [cytosol] <-> Chenodeoxycholate [endoplasmic reticulum]
   Evidence: PMID 15975683

141. Transport Reaction
   3Alpha,7Alpha-Dihydroxy-5Beta-Cholestanate [cytosol] -> 3Alpha,7Alpha-Dihydroxy-5Beta-Cholestanate [endoplasmic reticulum]
   Evidence: PMID 12543708

142. Transport Reaction
   3Alpha,7Alpha,12Alpha-Trihydroxy-5Beta-Cholestanoate [cytosol] -> 3Alpha,7Alpha,12Alpha-Trihydroxy-5Beta-Cholestanoate [endoplasmic reticulum]
   Evidence: PMID 12543708

143. Transport Reaction
   Chenodeoxycholoyl Coenzyme A [endoplasmic reticulum] <-> Chenodeoxycholoyl Coenzyme A [cytosol]
   Evidence: PMID 10884298, 6469982

144. Vesicular Transport
   Cholesterol [lysosome] <-> Cholesterol [endoplasmic reticulum]
   Evidence: PMID 10772724, 12856181

145. Transport of Cholesterol into the Cytosol
   Cholesterol [endoplasmic reticulum] <-> Cholesterol [cytosol]
   Evidence: PMID 11229876
   Note: newly synthesized cholesterol may either be incorporated into membrane or transported out of enterocytes.

146. Vesicular Transport
   Cytidine-5'-Diphosphatecholine [cytosol] <-> Cytidine-5'-Diphosphatecholine [endoplasmic reticulum]
   Evidence: PMID 11306702, 11494055, 64250, 9923963

147. Vesicular Transport
   Hexadecenoate (N-C16:1) [lysosome] -> Hexadecenoate (N-C16:1) [endoplasmic reticulum]
   Evidence: PMID 11023036, 12739169, 12856180, 12883891, 1554704, 18021224, 4553030, 793184, 8725559, 8781017

148. Transport Reaction
   Linoleic Coenzyme A [cytosol] <-> Linoleic Coenzyme A [endoplasmic reticulum]
   Evidence: PMID 17466261

149. Major Facilitator (Mfs) Tcdb:2.A.1.4.5
   Orthophosphate [endoplasmic reticulum] + D-Glucose 6-Phosphate [cytosol] -> Orthophosphate [cytosol] + D-Glucose 6-Phosphate [endoplasmic reticulum]
   Genes: SLC37A4
   Evidence: PMID 12811562

150. ATP-Binding Cassette (ABC) Tcdb:3.A.1.208.8
   H2O [cytosol] + ATP [cytosol] + Sulfotaurolithocholate [cytosol] -> H+ [cytosol] + ADP [cytosol] + Orthophosphate [cytosol] + Sulfotaurolithocholate [extracellular space]
   Genes: ABCC1
   Evidence: PMID 17404808

151. Utilized Transport
   Orthophosphate [cytosol] + Sodium [cytosol] <-> Orthophosphate [endoplasmic reticulum] + Sodium [endoplasmic reticulum]
   Evidence: PMID 17466261

152. Utilized Transport
   Diphosphate [cytosol] + Orthophosphate [endoplasmic reticulum] <-> Orthophosphate [cytosol] + Diphosphate [endoplasmic reticulum]
   Evidence: PMID 8691743

153. Transport of 5-HPETE into the Enterocytes
   2 5(S)-Hydroperoxyeicosatetraenoic Acid [cytosol] <-> 2 5(S)-Hydroperoxyeicosatetraenoic Acid [endoplasmic reticulum]
   Genes: FABP1
   Evidence: PMID 9555061, 9054409, 9082452, 20522896, 19280719
   Note: crystal structure of LFAB revealed 2 binding sites (in contrast to IFAB which has 1:1 stoichiometry) for oleate (PMID: 9054409). LFAB is expressed in liver, kidney, intestine, pancreas, stomach and lung (PMCID: PMC2670638). Once the long chain fatty acids enter the enterocytes, bind to the FABP reversibly, for transport into the E.R. to reconstitute triacylglycerols (PMID: 20522896, PMID: 19280719).

154. Transport of Palmitoyl Coenzyme A
   2 Palmitoyl Coenzyme A (N-C16:0 Coenzyme A) [cytosol] <-> 2 Palmitoyl Coenzyme A (N-C16:0 Coenzyme A) [endoplasmic reticulum]
   Genes: FABP1
   Evidence: PMID 9555061, 9054409, 9082452, 20522896, 19280719
   Note: crystal structure of LFAB revealed 2 binding sites (in contrast to IFAB which has 1:1 stoichiometry) for oleate (PMID: 9054409). LFAB is expressed in liver, kidney, intestine, pancreas, stomach and lung (PMCID: PMC2670638). Once the long chain fatty acids enter the enterocytes, bind to the FABP reversibly, for transport into the E.R. to reconstitute triacylglycerols (PMID: 20522896, PMID: 19280719).

155. Transport of Farnesyl Diphosphate into the Endoplasmic Reticulum
   Farnesyl Diphosphate [cytosol] <-> Farnesyl Diphosphate [endoplasmic reticulum]
   Note: required for cholesterol synthesis in E.R.

156. Transport of Lithocholate, Intracellular
   Lithocholate [endoplasmic reticulum] <-> Lithocholate [cytosol]
   Note: no evidence for such reaction,diffusion is assumed.

157. Intracellular Transport of Cortisone
   Cortisone [endoplasmic reticulum] <-> Cortisone [cytosol]
   Evidence: PMID 20649839, 16317684

158. Transport of W-Hydroxyl Arachidonic Acid, Intracellular
   H2O [endoplasmic reticulum] + ATP [endoplasmic reticulum] + W-Hydroxyl Arachidonic Acid [endoplasmic reticulum] -> ADP [endoplasmic reticulum] + H+ [endoplasmic reticulum] + Orthophosphate [endoplasmic reticulum] + W-Hydroxyl Arachidonic Acid [cytosol]
   Evidence: PMID 24653705, 9831619, 5555776, 23104810
   Note: energy required for efflux of long chain fatty acids. We surmised that E. coli already possesses the ability to secrete FFA via native drug efflux pumps or other transport machinery and sought to identify the genes responsible in this study such that they could be overexpressed to allow improved production of FFA.

159. Transport of Prostaglandin E2, Endoplasmatic Reticulum
   Prostaglandin E2 [endoplasmic reticulum] <-> Prostaglandin E2 [cytosol]

160. Transport of 5Alpha-Cholest-7-En-3Beta-Ol, Endoplasmatic Reticulum
   5Alpha-Cholest-7-En-3Beta-Ol [cytosol] <-> 5Alpha-Cholest-7-En-3Beta-Ol [endoplasmic reticulum]

161. Transport of 15(R)-HEPE, Endoplasmatic Reticulum, Active Transport
   H2O [endoplasmic reticulum] + ATP [endoplasmic reticulum] + 15R-Hydroxy-5Z,8Z,11Z,13E,17Z-Eicosapentaenoic Acid [endoplasmic reticulum] -> ADP [endoplasmic reticulum] + H+ [endoplasmic reticulum] + Orthophosphate [endoplasmic reticulum] + 15R-Hydroxy-5Z,8Z,11Z,13E,17Z-Eicosapentaenoic Acid [cytosol]
   Evidence: PMID 24653705, 9831619, 5555776, 23104810
   Note: Energy required for efflux of long chain fatty acids. We surmised that E. coli already possesses the ability to secrete FFA via native drug efflux pumps or other transport machinery and sought to identify the genes responsible in this study such that they could be overexpressed to allow improved production of FFA.

162. Transport of Succinic Semialdehyde, Mitochondrial
   Ecgoninium Methyl Ester [endoplasmic reticulum] <-> Ecgoninium Methyl Ester [cytosol]
   Note: No evidence found for such reaction, so diffusion assumed.

163. Transport of 12 Hydroxy Arachidonic Acid, Endoplasmatic Reticulum, Active Transport
   H2O [endoplasmic reticulum] + ATP [endoplasmic reticulum] + 12 Hydroxy Arachidonic Acid [endoplasmic reticulum] -> ADP [endoplasmic reticulum] + H+ [endoplasmic reticulum] + Orthophosphate [endoplasmic reticulum] + 12 Hydroxy Arachidonic Acid [cytosol]
   Evidence: PMID 9831619, 5555776, 23104810
   Note: Energy required for efflux of long chain fatty acids. We surmised that E. coli already possesses the ability to secrete FFA via native drug efflux pumps or other transport machinery and sought to identify the genes responsible in this study such that they could be overexpressed to allow improved production of FFA.

164. Transport of 18 Hydroxy Arachidonic Acid, Endoplasmatic Reticulum, Active Transport
   H2O [endoplasmic reticulum] + ATP [endoplasmic reticulum] + 18 Hydroxy Arachidonic Acid [endoplasmic reticulum] -> ADP [endoplasmic reticulum] + H+ [endoplasmic reticulum] + Orthophosphate [endoplasmic reticulum] + 18 Hydroxy Arachidonic Acid [cytosol]
   Evidence: PMID 9831619, 5555776, 23104810
   Note: Energy required for efflux of long chain fatty acids. We surmised that E. coli already possesses the ability to secrete FFA via native drug efflux pumps or other transport machinery and sought to identify the genes responsible in this study such that they could be overexpressed to allow improved production of FFA.

165. Transport of Squalene, Endoplasmatic Reticulum, within Chylomicron
   Squalene [endoplasmic reticulum] -> Squalene [cytosol]
   Evidence: PMID 10998465
   Note: Lipids, retinyl palmitate, squalene and non-cholesterol sterols were measured at baseline and after 3, 4, 6, 9, 12 and 24 h postprandially in plasma, chylomicron, VLDL and VLDL bottom and, in six randomly chosen subjects, also in IDL, LDL and HDL. In the fasting samples, squalene was mainly transported in LDL and HDL, whereas in squalene-supplemented postprandium most of squalene was carried in the triglyceride-rich lipoproteins. Postprandial squalene and retinyl palmitate curves closely resembled each other. After the squalene-enriched dietary fat load, squalene was significantly increased co

166. Transport of 16Alpha-Hydroxydehydroepiandrosterone, Endoplasmatic Reticulum
   H2O [cytosol] + ATP [cytosol] + 16Alpha-Hydroxydehydroepiandrosterone [endoplasmic reticulum] -> H+ [cytosol] + ADP [cytosol] + Orthophosphate [cytosol] + 16Alpha-Hydroxydehydroepiandrosterone [cytosol]
   Evidence: PMID 15290871
   Note: Our studies indicate that several sex-steroid hormones are substrates for P-gp-mediated transport and are also able to induce P-gp expression at both the protein and mRNA level in vitro. Stimulation of P-gp ATPase catalytic activity by steroid hormones was also observed, suggesting physical interactions and identifying a need for further investigations to understand the in vivo effects of endogenous and synthetic steroid hormones on the expression and function of P-gp. Transport mechanism similar to extracellular space is assumed.

167. Transport of 5Alpha-Androstane-3, 17-Dione, Endoplasmatic Reticulum
   H2O [cytosol] + ATP [cytosol] + 5Alpha-Androstane-3,17-Dione [endoplasmic reticulum] -> H+ [cytosol] + ADP [cytosol] + Orthophosphate [cytosol] + 5Alpha-Androstane-3,17-Dione [cytosol]
   Evidence: PMID 15290871
   Note: Our studies indicate that several sex-steroid hormones are substrates for P-gp-mediated transport and are also able to induce P-gp expression at both the protein and mRNA level in vitro. Stimulation of P-gp ATPase catalytic activity by steroid hormones was also observed, suggesting physical interactions and identifying a need for further investigations to understand the in vivo effects of endogenous and synthetic steroid hormones on the expression and function of P-gp. Transport mechanism similar to extracellular space is assumed.

168. Transport of Cholesterol-Ester-Palm, Endoplasmatic Reticulum, within Lipoproteins
   Cholest-5-En-3Beta-Yl Hexadecanoate [endoplasmic reticulum] -> Cholest-5-En-3Beta-Yl Hexadecanoate [cytosol]
   Evidence: PMID 10998465
   Note: Lipids, retinyl palmitate, squalene and non-cholesterol sterols were measured at baseline and after 3, 4, 6, 9, 12 and 24 h postprandially in plasma, chylomicron, VLDL and VLDL bottom and, in six randomly chosen subjects, also in IDL, LDL and HDL. In the fasting samples, squalene was mainly transported in LDL and HDL, whereas in squalene-supplemented postprandium most of squalene was carried in the triglyceride-rich lipoproteins. Postprandial squalene and retinyl palmitate curves closely resembled each other. After the squalene-enriched dietary fat load, squalene was significantly increased co

169. Transport of (24S)-24-Hydroxycholesterol, Endoplasmatic Reticulum, within Lipoproteins
   (24S)-24-Hydroxycholesterol [endoplasmic reticulum] -> (24S)-24-Hydroxycholesterol [cytosol]
   Evidence: PMID 10998465
   Note: Lipids, retinyl palmitate, squalene and non-cholesterol sterols were measured at baseline and after 3, 4, 6, 9, 12 and 24 h postprandially in plasma, chylomicron, VLDL and VLDL bottom and, in six randomly chosen subjects, also in IDL, LDL and HDL. In the fasting samples, squalene was mainly transported in LDL and HDL, whereas in squalene-supplemented postprandium most of squalene was carried in the triglyceride-rich lipoproteins. Postprandial squalene and retinyl palmitate curves closely resembled each other. After the squalene-enriched dietary fat load, squalene was significantly increased co

170. Transport of 25-Hydroxycholesterol, Endoplasmatic Reticulum, within Lipoproteins
   25-Hydroxycholesterol [endoplasmic reticulum] -> 25-Hydroxycholesterol [cytosol]
   Evidence: PMID 10998465
   Note: Lipids, retinyl palmitate, squalene and non-cholesterol sterols were measured at baseline and after 3, 4, 6, 9, 12 and 24 h postprandially in plasma, chylomicron, VLDL and VLDL bottom and, in six randomly chosen subjects, also in IDL, LDL and HDL. In the fasting samples, squalene was mainly transported in LDL and HDL, whereas in squalene-supplemented postprandium most of squalene was carried in the triglyceride-rich lipoproteins. Postprandial squalene and retinyl palmitate curves closely resembled each other. After the squalene-enriched dietary fat load, squalene was significantly increased co

171. Transport of Desmosterol, Endoplasmatic Reticulum, within Lipoproteins
   Desmosterol [endoplasmic reticulum] -> Desmosterol [cytosol]
   Evidence: PMID 10998465
   Note: Lipids, retinyl palmitate, squalene and non-cholesterol sterols were measured at baseline and after 3, 4, 6, 9, 12 and 24 h postprandially in plasma, chylomicron, VLDL and VLDL bottom and, in six randomly chosen subjects, also in IDL, LDL and HDL. In the fasting samples, squalene was mainly transported in LDL and HDL, whereas in squalene-supplemented postprandium most of squalene was carried in the triglyceride-rich lipoproteins. Postprandial squalene and retinyl palmitate curves closely resembled each other. After the squalene-enriched dietary fat load, squalene was significantly increased co

172. Transport of Cocaine, Endoplasmic Reticulum
   Cocaine [cytosol] <-> Cocaine [endoplasmic reticulum]
   Note: no evidence found for specific transporter

173. Transport of Lanosterol, Endoplasmic Reticulum
   Lanosterol [endoplasmic reticulum] -> Lanosterol [cytosol]
   Note: no evidence found for specific transporter

174. Ammonia Er Transport, Diffusion
   Ammonium [cytosol] <-> Ammonium [endoplasmic reticulum]

175. Omega Hydroxy Testosterone Transport
   W Hydroxy Testosterone [cytosol] <-> W Hydroxy Testosterone [endoplasmic reticulum]

176. UDPgalactose Transport, Endoplasmatic Reticulum
   Uridine-5'-Diphosphate-D-Galactose [cytosol] -> Uridine-5'-Diphosphate-D-Galactose [endoplasmic reticulum]

177. Phytoceramide Transport, Endoplasmatic Reticulum
   Phytoceramide [cytosol] -> Phytoceramide [endoplasmic reticulum]

178. Dihydroceramide Transport, Endoplasmatic Reticulum
   Dihydroceramide [cytosol] -> Dihydroceramide [endoplasmic reticulum]

179. Phytosphingosine Transport, from Er to Cytosol (Flippase?)
   Phytosphingosine [endoplasmic reticulum] -> Phytosphingosine [cytosol]

180. Galactocerebroside Intracellular Transport
   D-Galactosyl-N-Acylsphingosine [cytosol] <-> D-Galactosyl-N-Acylsphingosine [endoplasmic reticulum]

181. Fatty Acid Intracellular Transport
   R Total [cytosol] <-> R Total [endoplasmic reticulum]

182. HMR 0020
   Cholesterol Ester [cytosol] <-> Cholesterol Ester [endoplasmic reticulum]

183. HMR 0467
   1-Phosphatidyl-1D-Myo-Inositol [cytosol] <-> 1-Phosphatidyl-1D-Myo-Inositol [endoplasmic reticulum]

184. HMR 0771
   Sphingomyelin [cytosol] <-> Sphingomyelin [endoplasmic reticulum]

185. HMR 0966
   5-Hydroxyeicosatetraenoate [cytosol] -> 5-Hydroxyeicosatetraenoate [endoplasmic reticulum]

186. HMR 1306
   Prostaglandin-G2 [cytosol] <-> Prostaglandin-G2 [endoplasmic reticulum]

187. HMR 1311
   Prostaglandin H2 [cytosol] <-> Prostaglandin H2 [endoplasmic reticulum]

188. HMR 1316
   9S,11,15S-Trihydroxy-Thromboxa-5Z,13E-Dien-1-Oic Acid [cytosol] <-> 9S,11,15S-Trihydroxy-Thromboxa-5Z,13E-Dien-1-Oic Acid [endoplasmic reticulum]

189. HMR 1331
   Prostaglandin D2 [cytosol] <-> Prostaglandin D2 [endoplasmic reticulum]

190. Prostaglandin-Endoperoxide Synthase, EC 1.14.99.1
   2 H+ [cytosol] + Prostaglandin G1 [cytosol] <-> H2O [endoplasmic reticulum] + Prostaglandin H1 [cytosol]
   Genes: PTGS2 or PTGS1

191. 7Alpha-Hydroxycholest-4-En-3-One 12Alpha-Hydroxylase
   (25R)-3Alpha,7Alpha,12Alpha-Trihydroxy-5Beta-Cholestan-26-Oyl Coenzyme A [cytosol] <-> (25R)-3Alpha,7Alpha,12Alpha-Trihydroxy-5Beta-Cholestan-26-Oyl Coenzyme A [endoplasmic reticulum]
   Genes: CYP8B1
   Evidence: PMID 12543708

192. HMR 2569
   Timnodonic Acid C20:5, N-3 [cytosol] <-> Timnodonic Acid C20:5, N-3 [endoplasmic reticulum]

193. HMR 3953
   6-Phospho-D-Gluconate [cytosol] <-> 6-Phospho-D-Gluconate [endoplasmic reticulum]

194. HMR 6629
   Retinol [cytosol] <-> Retinol [endoplasmic reticulum]

195. HMR 7257
   Dolichyl Phosphate [endoplasmic reticulum] -> Dolichyl Phosphate [cytosol]

196. HMR 7944
   Estrone 3-Sulfate [cytosol] <-> Estrone 3-Sulfate [endoplasmic reticulum]

197. HMR 7947
   Pregnenolone Sulfate [cytosol] <-> Pregnenolone Sulfate [endoplasmic reticulum]

198. HMR 7949
   Cholesterol Sulfate [cytosol] <-> Cholesterol Sulfate [endoplasmic reticulum]

199. HMR 9625
   1,2-Diacylglycerol-Ld-Pe-Pool [endoplasmic reticulum] -> 1,2-Diacylglycerol-Ld-Pe-Pool [cytosol]

200. HMR 9626
   Sulfate [endoplasmic reticulum] <-> Sulfate [cytosol]

201. HMR 9627
   Galactosyl Glucosyl Ceramide [endoplasmic reticulum] <-> Galactosyl Glucosyl Ceramide [cytosol]

202. HMR 9628
   Glutathione Disulfide (Oxidized Glutathione) [endoplasmic reticulum] <-> Glutathione Disulfide (Oxidized Glutathione) [cytosol]

203. HMR 9629
   Glycophosphatidylinositol (Gpi) Signal Sequence (C-Terminal Peptide) [endoplasmic reticulum] <-> Glycophosphatidylinositol (Gpi) Signal Sequence (C-Terminal Peptide) [cytosol]

204. HMR 9630
   M3Gacpail Prot Heparan Sulfate [endoplasmic reticulum] <-> M3Gacpail Prot Heparan Sulfate [cytosol]

205. HMR 9631
   ({[(mannosyl),(phosphoethanolaminyl)]-dimannosyl},{phosphoethanolaminyl})-mannosyl-glucosaminyl-acylphosphatidylinositol-Protein (M4B) [endoplasmic reticulum] <-> ({[(mannosyl),(phosphoethanolaminyl)]-dimannosyl},{phosphoethanolaminyl})-mannosyl-glucosaminyl-acylphosphatidylinositol-Protein (M4B) [cytosol]

206. HMR 9634
   Ethanolamine Phosphate [endoplasmic reticulum] <-> Ethanolamine Phosphate [cytosol]

207. HMR 9716
   Deoxycholoyl Coenzyme A [endoplasmic reticulum] <-> Deoxycholoyl Coenzyme A [cytosol]

208. Lipid, Flip-Flop Intracellular Transport
   7Alpha-Hydroxycholest-4-En-3-One [cytosol] <-> 7Alpha-Hydroxycholest-4-En-3-One [endoplasmic reticulum]
   Evidence: PMID 12840657
   Note: cholesterol precursor, transport by "diffusion" -> actually beleived to be flip-flop mechanism (PMID: 12840657). NJ

209. Active Transport
   H2O [endoplasmic reticulum] + ATP [endoplasmic reticulum] + 7Alpha-Hydroxycholest-4-En-3-One [endoplasmic reticulum] -> 7Alpha-Hydroxycholest-4-En-3-One [cytosol] + ADP [endoplasmic reticulum] + H+ [endoplasmic reticulum] + Orthophosphate [endoplasmic reticulum]
   Evidence: PMID 12543708

210. Transport of 3Alpha-Hydroxy-5Beta-Androstan-17-One, Endoplasmatic Reticulum
   H2O [cytosol] + ATP [cytosol] + 3Alpha-Hydroxy-5Beta-Androstan-17-One [endoplasmic reticulum] -> H+ [cytosol] + ADP [cytosol] + Orthophosphate [cytosol] + 3Alpha-Hydroxy-5Beta-Androstan-17-One [cytosol]
   Evidence: PMID 15290871
   Note: Our studies indicate that several sex-steroid hormones are substrates for P-gp-mediated transport and are also able to induce P-gp expression at both the protein and mRNA level in vitro. Stimulation of P-gp ATPase catalytic activity by steroid hormones was also observed, suggesting physical interactions and identifying a need for further investigations to understand the in vivo effects of endogenous and synthetic steroid hormones on the expression and function of P-gp. Transport mechanism similar to extracellular space is assumed.

211. HMR 9177
   3Alpha-Hydroxy-5Beta-Androstan-17-One [cytosol] <-> 3Alpha-Hydroxy-5Beta-Androstan-17-One [endoplasmic reticulum]